KBase model GCF_000284035.1: Cofactor and Prosthetic Group Biosynthesis
Organism: Nocardia cyriacigeorgica GUH-2
6 reactions and 13 genes.
The model file names no subsystems; reactions are grouped by the subsystem or pathway that their identifiers have in BiGG, VMH, KEGG or MetaCyc, so a group may be only a fragment of its pathway.

1. Biotin synthase (rxn08180_c0), EC 2.8.1.6
   S-Adenosyl-L-methionine + S + Dethiobiotin => L-Methionine + H+ + BIOT + 5'-Deoxyadenosine  (cytosol)
   Genes: NOCYR_RS09830

2. 2C-methyl-D-erythritol 2,4 cyclodiphosphate dehydratase (rxn05293_c0)
   NADH + H+ + 2-C-methyl-D-erythritol2-4-cyclodiphosphate => H2O + NAD + 1-Hydroxy-2-methyl-2-butenyl 4-diphosphate  (cytosol)
   Genes: NOCYR_RS19155

3. S-adenosylmethione:2-demethylmenaquinone methyltransferase (rxn10094_c0)
   S-Adenosyl-L-methionine + 2-Demethylmenaquinone 8 => S-Adenosyl-homocysteine + H+ + Menaquinone 8  (cytosol)
   Genes: NOCYR_RS10515

4. Cobalt-precorrin-2 C(20)-methyltransferase (rxn04046_c0), EC 2.1.1.151
   S-Adenosyl-L-methionine + 2 H+ + Cobalt-precorrin 2 <=> S-Adenosyl-homocysteine + Cobalt-precorrin 3  (cytosol)
   Genes: NOCYR_RS16520

5. thiazole phosphate synthesis (rxn09310_c0)
   ATP + L-Tyrosine + L-Cysteine + 1-deoxy-D-xylulose5-phosphate => H2O + CO2 + PPi + AMP + L-Alanine + 2 H+ + 4-Methyl-5--2-phosphoethyl-thiazole + 4-Hydroxy-benzylalcohol  (cytosol)
   Genes: NOCYR_RS23330 and NOCYR_RS25985 and NOCYR_RS21455 and NOCYR_RS19985 and NOCYR_RS25895 and NOCYR_RS25900 and NOCYR_RS13340 and NOCYR_RS00915 and NOCYR_RS01985

6. 4-amino-2-methyl-5-phosphomethylpyrimidine synthetase (rxn08131_c0)
   H2O + NAD + AIR => NADH + 2 Formate + 4 H+ + 4-Amino-5-phosphomethyl-2-methylpyrimidine  (cytosol)